Pyruvate metabolism in an organism or community that the file does not name
Subsystem of bin35.mdl (vicru93/Community-scale-metabolic-modelling-in-AD), a genome-scale metabolic model of an organism or community that the file does not name. It holds 6 reactions and 12 genes.
The model file names no subsystems; reactions are grouped by the subsystem or pathway that their identifiers have in BiGG, VMH, KEGG or MetaCyc, so a group may be only a fragment of its pathway.

1. oxaloacetate carboxy-lyase (pyruvate-forming) (rxn00162_c0), EC 4.1.1.3, 4.1.1.112, 1.1.1.40, 1.1.1.38
   Oxaloacetate + H+ => CO2 + Pyruvate  (cytosol)
   Genes: bin35.fa_assembly.RAST.CDS.2698

2. (S)-Lactate:ferricytochrome-c 2-oxidoreductase (rxn00145_c0), EC 1.1.2.3
   2 Cytochrome c3+ + L-Lactate <=> Pyruvate + 2 H+ + 2 Cytochrome c2+  (cytosol)
   Genes: bin35.fa_assembly.RAST.CDS.895

3. ATP:pyruvate,phosphate phosphotransferase (rxn00151_c0), EC 2.7.9.1
   ATP + Phosphate + Pyruvate => PPi + AMP + Phosphoenolpyruvate + 2 H+  (cytosol)
   Genes: bin35.fa_assembly.RAST.CDS.757 and bin35.fa_assembly.RAST.CDS.757_mRNA

4. Acetyl-CoA:formate C-acetyltransferase (rxn00157_c0), EC 2.3.1.54
   CoA + Pyruvate => Acetyl-CoA + Formate  (cytosol)
   Genes: bin35.fa_assembly.RAST.CDS.303_mRNA and bin35.fa_assembly.RAST.CDS.553 and bin35.fa_assembly.RAST.CDS.303 and bin35.fa_assembly.RAST.CDS.553_mRNA

5. (S)-Malate:NADP+ oxidoreductase(oxaloacetate-decarboxylating) (rxn00161_c0), EC 1.1.1.40
   NADP + L-Malate => NADPH + CO2 + Pyruvate  (cytosol)
   Genes: bin35.fa_assembly.RAST.CDS.1823 and bin35.fa_assembly.RAST.CDS.1823_mRNA

6. (R)-S-Lactoylglutathione methylglyoxal-lyase (isomerizing) (rxn01834_c0), EC 4.4.1.5
   (R)-S-Lactoylglutathione <=> GSH + 2-Oxopropanal  (cytosol)
   Genes: bin35.fa_assembly.RAST.CDS.1178 and bin35.fa_assembly.RAST.CDS.1178_mRNA

Genes: bin35.fa_assembly.RAST.CDS.2698, bin35.fa_assembly.RAST.CDS.895, bin35.fa_assembly.RAST.CDS.757, bin35.fa_assembly.RAST.CDS.757_mRNA, bin35.fa_assembly.RAST.CDS.1823, bin35.fa_assembly.RAST.CDS.1823_mRNA, bin35.fa_assembly.RAST.CDS.303_mRNA, bin35.fa_assembly.RAST.CDS.553, bin35.fa_assembly.RAST.CDS.303, bin35.fa_assembly.RAST.CDS.553_mRNA, bin35.fa_assembly.RAST.CDS.1178, bin35.fa_assembly.RAST.CDS.1178_mRNA